EctoFastaAA_SEED_model (natJimenez/eukaryo_methods): superpathway of acetyl-CoA biosynthesis
Organism: an organism or community that the file does not name
5 reactions and 13 genes.
The model file names no subsystems; reactions are grouped by the subsystem or pathway that their identifiers have in BiGG, VMH, KEGG or MetaCyc, so a group may be only a fragment of its pathway.

reaction | equation | compartment | EC | gene rule | PMID
rxn25977_n0: RXN0-1132 | NAD + Pyruvate-dehydrogenase-dihydrolipoate ⇌ NADH + H+ + Pyruvate-dehydrogenase-lipoate | nucleus_0 | 1.8.1.4 | CBN79667.1 | -
rxn25978_d0: dihydrolipoyl acetyltransferase d0 | CoA + Pyruvate-dehydrogenase-acetylDHlipoyl → Acetyl-CoA + Pyruvate-dehydrogenase-dihydrolipoate | stroma_0 | 2.3.1.12 | CBN73950.1 or CBN79681.1 or CBN79680.2 or CBJ34267.1 or CBJ29717.1 or CBJ30535.1 or CBJ31900.1 or CBJ29861.1 or CBN75147.1 or CBJ26296.1 or CBJ29172.1 or CBJ32279.1 | -
rxn25977_d0: RXN0-1132 | NAD + Pyruvate-dehydrogenase-dihydrolipoate ⇌ NADH + H+ + Pyruvate-dehydrogenase-lipoate | stroma_0 | 1.8.1.4 | CBN79667.1 | -
rxn25978_m0: dihydrolipoyl acetyltransferase m0 | CoA + Pyruvate-dehydrogenase-acetylDHlipoyl → Acetyl-CoA + Pyruvate-dehydrogenase-dihydrolipoate | mitochondria_0 | 2.3.1.12 | CBJ30535.1 or CBJ31900.1 or CBJ29861.1 or CBN75147.1 or CBJ26296.1 or CBJ29172.1 or CBJ32279.1 or CBN73950.1 or CBN79681.1 or CBN79680.2 or CBJ34267.1 or CBJ29717.1 | -
rxn25977_m0: RXN0-1132 | NAD + Pyruvate-dehydrogenase-dihydrolipoate ⇌ NADH + H+ + Pyruvate-dehydrogenase-lipoate | mitochondria_0 | 1.8.1.4 | CBN79667.1 | -